Drug metabolism - cytochrome P450 in Bombilactobacillus mellifer
Subsystem of Lactobacillus mellifer strain Bin4 (Tjmoutinho/Lactobacillus), a genome-scale metabolic model of Bombilactobacillus mellifer. It holds 3 reactions and 3 genes.
The model file names no subsystems; reactions are grouped by the subsystem or pathway that their identifiers have in BiGG, VMH, KEGG or MetaCyc, so a group may be only a fragment of its pathway.

1. 4-hydroxy-5-phenyltetrahydro-1,3-oxazin-2-one:NAD+ oxidoreductase (rxn11838_c), EC 1.1.1.1
   NAD + 4-Hydroxy-5-phenyltetrahydro-1,3-oxazin-2-one <-> NADH + H+ + 5-Phenyl-1,3-oxazinane-2,4-dione  (cytosol)
   Genes: 1218492_._5_._peg_._1521 or 1218492_._5_._peg_._155 or 1218492_._5_._peg_._669

2. alcophosphamide:NAD+ oxidoreductase (rxn11809_c), EC 1.1.1.1
   NADH + H+ + Aldophosphamide <-> NAD + Alcophosphamide  (cytosol)
   Genes: 1218492_._5_._peg_._1521 or 1218492_._5_._peg_._155 or 1218492_._5_._peg_._669

3. 2-phenyl-1,3-propanediol monocarbamate:NAD+ oxidoreductase (rxn11834_c), EC 1.1.1.1
   NAD + 2-Phenyl-1,3-propanediol monocarbamate <-> NADH + H+ + 3-Carbamoyl-2-phenylpropionaldehyde  (cytosol)
   Genes: 1218492_._5_._peg_._1521 or 1218492_._5_._peg_._155 or 1218492_._5_._peg_._669

Genes: 1218492_._5_._peg_._1521, 1218492_._5_._peg_._155, 1218492_._5_._peg_._669